Peptide metabolism in Klebsiella pneumoniae 1191100241
Subsystem of AGORA2 Klebsiella pneumoniae 1191100241, a genome-scale metabolic model of Klebsiella pneumoniae 1191100241, version 2.01. It holds 18 reactions and 9 genes.
Reactions are grouped by the subsystem they have in other AGORA2 strains.

1. Hydrolysis of L-alanyl-L-aspartate (ALAASP1c), EC 3.4.11.23
   L-alanyl-L-aspartate + H2O ⇌ L-alanine + L-aspartate  (cytoplasm)
   Genes: WP_002904806.1 or ISC_RS0126630 or ISC_RS0123970 or ISC_RS0102495 or ISC_RS0126170 or ISC_RS0111805 or ISC_RS0121475 or ISC_RS0116190 or WP_002913953.1 or ISC_RS0121475

2. Hydrolysis of L-alanyl-L-glutamine (ALAGLN1c), EC 3.4.11.23
   L-alanyl-L-glutamine + H2O ⇌ L-alanine + L-glutamine  (cytoplasm)
   Genes: WP_002904806.1 or ISC_RS0126630 or ISC_RS0123970 or ISC_RS0102495 or ISC_RS0126170 or ISC_RS0111805 or ISC_RS0121475 or WP_002913953.1 or ISC_RS0116190 or ISC_RS0121475

3. Hydrolysis of L-alanyl-L-glutamate (ALAGLU1c), EC 3.4.11.23
   L-alanyl-L-glutamate + H2O ⇌ L-alanine + L-glutamate  (cytoplasm)
   Genes: WP_002904806.1 or ISC_RS0123970 or ISC_RS0126630 or ISC_RS0102495 or ISC_RS0126170 or ISC_RS0111805 or ISC_RS0121475 or WP_002913953.1 or ISC_RS0116190 or ISC_RS0121475

4. Hydrolysis of L-alanylglycine (ALAGLY1c), EC 3.4.11.23
   L-alanylglycine + H2O ⇌ L-alanine + Glycine  (cytoplasm)
   Genes: WP_002904806.1 or ISC_RS0123970 or ISC_RS0126630 or ISC_RS0102495 or ISC_RS0126170 or ISC_RS0111805 or ISC_RS0121475 or WP_002913953.1 or ISC_RS0116190 or ISC_RS0121475

5. Hydrolysis of L-alanyl-L-histidine (ALAHIS1c), EC 3.4.11.23
   L-alanyl-L-histidine + H2O ⇌ L-alanine + L-histidine  (cytoplasm)
   Genes: ISC_RS0123970 or ISC_RS0126630 or WP_002904806.1 or ISC_RS0102495 or ISC_RS0126170 or ISC_RS0111805 or ISC_RS0121475 or WP_002913953.1 or ISC_RS0116190 or ISC_RS0121475

6. Hydrolysis of L-alanyl-L-leucine (ALALEU1c), EC 3.4.11.23
   L-alanyl-L-leucine + H2O ⇌ L-alanine + L-leucine  (cytoplasm)
   Genes: WP_002904806.1 or ISC_RS0123970 or ISC_RS0126630 or ISC_RS0102495 or ISC_RS0126170 or ISC_RS0111805 or ISC_RS0121475 or ISC_RS0116190 or WP_002913953.1 or ISC_RS0121475

7. Hydrolysis of L-alanyl-L-threonine (ALATHR1c), EC 3.4.11.23
   L-alanyl-L-threonine + H2O ⇌ L-alanine + L-threonine  (cytoplasm)
   Genes: WP_002904806.1 or ISC_RS0126630 or ISC_RS0123970 or ISC_RS0102495 or ISC_RS0126170 or ISC_RS0111805 or ISC_RS0121475 or ISC_RS0116190 or WP_002913953.1 or ISC_RS0121475

8. Hydrolysis of L-methionyl-L-alanine (METALA1c), EC 3.4.11.23
   H2O + L-methionyl-L-alanine ⇌ L-alanine + L-methionine  (cytoplasm)
   Genes: ISC_RS0123970 or ISC_RS0126630 or WP_002904806.1 or ISC_RS0102495 or ISC_RS0126170 or ISC_RS0111805 or ISC_RS0121475 or ISC_RS0116190 or WP_002913953.1 or ISC_RS0121475

9. Hydrolysis of Glycyl-L-methionine (GLYMET1c), EC 3.4.11.23
   Glycyl-L-methionine + H2O ⇌ Glycine + L-methionine  (cytoplasm)
   Genes: ISC_RS0126630 or ISC_RS0123970 or WP_002904806.1 or ISC_RS0102495 or ISC_RS0126170 or ISC_RS0111805 or ISC_RS0121475 or WP_002913953.1 or ISC_RS0116190 or ISC_RS0121475

10. Hydrolysis of Glycyl-L-asparagine (GLYASN1c), EC 3.4.11.23
   Glycyl-L-asparagine + H2O ⇌ L-asparagine + Glycine  (cytoplasm)
   Genes: WP_002904806.1 or ISC_RS0126630 or ISC_RS0123970 or ISC_RS0102495 or ISC_RS0126170 or ISC_RS0111805 or ISC_RS0121475 or WP_002913953.1 or ISC_RS0116190 or ISC_RS0121475

11. Hydrolysis of Glycyl-L-aspartate (GLYASP1c), EC 3.4.11.23
   Glycyl-L-aspartate + H2O ⇌ L-aspartate + Glycine  (cytoplasm)
   Genes: WP_002904806.1 or ISC_RS0126630 or ISC_RS0123970 or ISC_RS0102495 or ISC_RS0126170 or ISC_RS0111805 or ISC_RS0121475 or ISC_RS0116190 or WP_002913953.1 or ISC_RS0121475

12. Hydrolysis of Glycyl-L-glutamine (GLYGLN1c), EC 3.4.11.23
   Glycyl-L-glutamine + H2O ⇌ L-glutamine + Glycine  (cytoplasm)
   Genes: WP_002904806.1 or ISC_RS0123970 or ISC_RS0126630 or ISC_RS0102495 or ISC_RS0126170 or ISC_RS0111805 or ISC_RS0121475 or WP_002913953.1 or ISC_RS0116190 or ISC_RS0121475

13. Hydrolysis of Glycyl-L-glutamate (GLYGLU1c), EC 3.4.11.23
   Glycyl-L-glutamate + H2O ⇌ L-glutamate + Glycine  (cytoplasm)
   Genes: WP_002904806.1 or ISC_RS0126630 or ISC_RS0123970 or ISC_RS0102495 or ISC_RS0126170 or ISC_RS0111805 or ISC_RS0121475 or WP_002913953.1 or ISC_RS0116190 or ISC_RS0121475

14. Hydrolysis of Glycylleucine (GLYLEUHYDROc), EC 3.4.11.2
   Glycylleucine + H2O ⇌ Glycine + L-leucine  (cytoplasm)
   Genes: ISC_RS0123970 or ISC_RS0126630 or WP_002904806.1 or ISC_RS0102495 or ISC_RS0126170 or ISC_RS0111805 or ISC_RS0121475 or WP_002913953.1 or ISC_RS0116190 or ISC_RS0121475

15. Hydrolysis of Glycylphenylalanine (GLYPHEHYc), EC 3.4.11.2
   Glycylphenylalanine + H2O ⇌ Glycine + L-phenylalanine  (cytoplasm)
   Genes: WP_002904806.1 or ISC_RS0123970 or ISC_RS0126630 or ISC_RS0102495 or ISC_RS0126170 or ISC_RS0111805 or ISC_RS0121475 or WP_002913953.1 or ISC_RS0116190 or ISC_RS0121475

16. Hydrolysis of Prolylglycine (GLYPROPRO1c), EC 3.4.13.18
   Glycylproline + H2O ⇌ Glycine + L-proline  (cytoplasm)
   Genes: ISC_RS0126630 or ISC_RS0123970 or WP_002904806.1 or ISC_RS0102495 or ISC_RS0126170 or ISC_RS0111805 or ISC_RS0121475 or WP_002913953.1 or ISC_RS0116190 or ISC_RS0121475

17. Hydrolysis of Glycyl-L-tyrosine (GLYTYR1c), EC 3.4.11.23
   Glycyl-L-tyrosine + H2O ⇌ Glycine + L-tyrosine  (cytoplasm)
   Genes: ISC_RS0123970 or ISC_RS0126630 or WP_002904806.1 or ISC_RS0102495 or ISC_RS0126170 or ISC_RS0111805 or ISC_RS0121475 or ISC_RS0116190 or WP_002913953.1 or ISC_RS0121475

18. Gly-Cys aminopeptidase (AMPTASEGC)
   Gly-Cys + H2O → L-cysteine + Glycine  (cytoplasm)
   Genes: ISC_RS0123970 or ISC_RS0126630 or WP_002904806.1 or ISC_RS0102495 or ISC_RS0126170 or ISC_RS0111805 or ISC_RS0121475 or WP_002913953.1 or ISC_RS0116190 or ISC_RS0121475